A KEGG organism pathway
Organism: Synechocystis sp. PCC 6714 (Prokaryotes > Bacteria > Cyanobacteriota > Synechocystis)
Projected from a reference pathway through KEGG orthologs, so not all of it need apply to this organism.

Genes:
* mutS (D082_24340): DNA mismatch repair protein MutS [K03555]
* mutS (D082_28220): Recombination inhibitory protein MutS2 [K07456]
* mutL (D082_08660): DNA mismatch repair protein MutL [K03572]
* pcrA (D082_02540): ATP-dependent DNA helicase UvrD/PcrA [K03657; EC 5.6.2.4]
* D082_26100: ATP-dependent DNA helicase UvrD/PcrA/Rep [K03657; EC 5.6.2.4]
* recJ (D082_04770): Single-stranded-DNA-specific exonuclease RecJ [K07462; EC 3.1.-.-]
* ssb (D082_20810): Single-stranded DNA-binding protein [K03111]
* dnaE (D082_03500): Amino-terminal intein-mediated trans-splice / DNA polymerase III alpha subunit [K02337; EC 2.7.7.7]
* dnaE (D082_10620): DNA polymerase III alpha subunit / Carboxy-terminal intein-mediated trans-splice [K02337; EC 2.7.7.7]
* dnaN (D082_19380): DNA polymerase III beta subunit [K02338; EC 2.7.7.7]
* dnaX (D082_24430): DNA polymerase III subunits gamma and tau [K02343; EC 2.7.7.7]
* holA (D082_24840): DNA polymerase III delta subunit [K02340; EC 2.7.7.7]
* dnaX (D082_06000): DNA polymerase III delta prime subunit [K02341; EC 2.7.7.7]
* lig (D082_17450): DNA ligase [K01972; EC 6.5.1.2]
* D082_01520: DNA methyltransferase [K06223; EC 2.1.1.72]
* D082_29620: Methyl-directed repair DNA adenine methylase [K06223; EC 2.1.1.72]

Name of this pathway: Mismatch repair - Synechocystis sp. PCC 6714
KEGG pathway syj03430
Class: Genetic Information Processing > Replication and repair

DNA mismatch repair (MMR) is a highly conserved biological pathway that plays a key role in maintaining genomic stability. MMR corrects DNA mismatches generated during DNA replication, thereby preventing mutations from becoming permanent in dividing cells. MMR also suppresses homologous recombination and was recently shown to play a role in DNA damage signaling. Defects in MMR are associated with genome-wide instability, predisposition to certain types of cancer including HNPCC, resistance to certain chemotherapeutic agents, and abnormalities in meiosis and sterility in mammalian systems. The Escherichia coli MMR pathway has been extensively studied and is well characterized. In E. coli, the mismatch-activated MutS-MutL-ATP complex licenses MutH to incise the nearest unmethylated GATC sequence. UvrD and an exonuclease generate a gap. This gap is filled by pol III and DNA ligase. The GATC sites are then methylated by Dam. Several human MMR proteins have been identified based on their homology to E. coli MMR proteins. These include human homologs of MutS and MutL. Although E. coli MutS and MutL proteins are homodimers, human MutS and MutL homologs are heterodimers. The role of hemimethylated dGATC sites as a signal for strand discrimination is not conserved from E. coli to human. Human MMR is presumed to be nick-directed in vivo, and is thought to discriminate daughter and template strands using a strand-specific nick.
